KB1 (AGStecher/OMM12-Resource): D-fructuronate degradation
Organism: Enterococcus faecalis
6 reactions and 7 genes.

- D-Mannonate -> H2O + 2-keto-3-deoxygluconate in the cytosol. D-mannonate hydro-lyase (EC 4.2.1.8), encoded by QQR13234_1.
- ATP + 2-keto-3-deoxygluconate -> H+ + ADP + 2-Keto-3-deoxy-6-phosphogluconate in the cytosol. ATP:2-dehydro-3-deoxy-D-gluconate 6-phosphotransferase (EC 2.7.1.178, 2.7.1.45), encoded by QQR11338_1.
- 2-Keto-3-deoxy-6-phosphogluconate <-> Pyruvate + Glyceraldehyde3-phosphate in the cytosol. 2-dehydro-3-deoxy-D-gluconate-6-phosphate D-glyceraldehyde-3-phosphate-lyase (EC 4.1.2.55, 4.1.2.14), encoded by QQR11563_1 or QQR13092_1.
- 2-Dehydro-3-deoxy-D-galactonate 6-phosphate <-> Pyruvate + Glyceraldehyde3-phosphate in the cytosol. 2-dehydro-3-deoxy-D-galactonate-6-phosphate D-glyceraldehyde-3-phosphate-lyase (pyruvate-forming) (EC 4.1.2.55, 4.1.2.14), encoded by QQR11563_1 or QQR13092_1.
- (2R)-2-hydroxy-4-oxopentanedioate <-> Pyruvate + Glyoxalate in the cytosol. D-4-Hydroxy-2-oxoglutarate glyoxylate-lyase (EC 4.1.1.112, 4.1.1.3, 7.2.4.2), encoded by ((QQR12717_1 or QQR13378_1) and QQR13382_1) or QQR11563_1 or QQR13092_1.
- ATP + 2-keto-3-deoxygluconate -> H+ + ADP + 2-Dehydro-3-deoxy-D-galactonate 6-phosphate in the cytosol. ATP:2-dehydro-3-deoxy-D-gluconate 6-phosphotransferase (EC 2.7.1.178, 2.7.1.45), encoded by QQR11338_1.

Genes: QQR11563_1, QQR13092_1, QQR11338_1, QQR13234_1, QQR12717_1, QQR13378_1, QQR13382_1